Lactobacillus plantarum strain AG30 (Tjmoutinho/Lactobacillus): Thiamine metabolism
Organism: Lactiplantibacillus plantarum
8 reactions and 7 genes.
The model file names no subsystems; reactions are grouped by the subsystem or pathway that their identifiers have in BiGG, VMH, KEGG or MetaCyc, so a group may be only a fragment of its pathway.

- ATP + Thiamin <=> AMP + TPP + H+ in the cytosol. ATP:thiamine diphosphotransferase (EC 2.7.6.2), encoded by 1590_._141_._peg_._949.
- ATP + H+ + Thiamine phosphate <=> ADP + TPP in the cytosol. ATP:thiamin-phosphate phosphotransferase (EC 2.7.4.16), encoded by 1590_._141_._peg_._1047.
- H2O + Thiamin => H+ + Toxopyrimidine + 4-Methyl-5--2-hydroxyethyl-thiazole in the cytosol. Thiamin hydrolase (EC 3.5.99.2), encoded by 1590_._141_._peg_._1537.
- ATP + Toxopyrimidine <=> ADP + H+ + 4-Amino-5-phosphomethyl-2-methylpyrimidine in the cytosol. ATP:4-amino-5-hydroxymethyl-2-methylpyrimidine 5-phosphotransferase (EC 2.7.1.49), encoded by 1590_._141_._peg_._1644.
- ATP + H+ + 4-Amino-5-phosphomethyl-2-methylpyrimidine <=> ADP + 4-Amino-2-methyl-5-diphosphomethylpyrimidine in the cytosol. ATP:4-amino-2-methyl-5-phosphomethylpyrimidine phosphotransferase (EC 2.7.4.7), encoded by 1590_._141_._peg_._1644.
- 4-Methyl-5--2-phosphoethyl-thiazole + 4-Amino-2-methyl-5-diphosphomethylpyrimidine <=> PPi + Thiamine phosphate in the cytosol. 2-methyl-4-amino-5-hydroxymethylpyrimidine-diphosphate:4-methyl-5-(2-phosphoethyl)-thiazole 2-methyl-4-aminopyridine-5-methenyltransferase (EC 2.5.1.3), encoded by 1590_._141_._peg_._1643.
- ATP + 4-Methyl-5--2-hydroxyethyl-thiazole <=> ADP + H+ + 4-Methyl-5--2-phosphoethyl-thiazole in the cytosol. ATP:4-methyl-5-(2-hydroxyethyl)-thiazole 2-phosphotransferase (EC 2.7.1.50), encoded by 1590_._141_._peg_._1645.
- Pyruvate + H+ + Glyceraldehyde3-phosphate => CO2 + 1-deoxy-D-xylulose5-phosphate in the cytosol. 1-Deoxy-D-xylulose-5-phosphate pyruvate-lyase (carboxylating) (EC 2.2.1.7), encoded by 1590_._141_._peg_._2630.